Citrobacter_youngae_Metacyc (JunGeng/Microbiota-D3): Entner-Doudoroff pathway II (non-phosphorylative)
Organism: Citrobacter youngae
4 reactions and 6 genes.

- ATP + (R)-glycerate => 2-phospho-D-glycerate + ADP + H+ in the system. glycerate 2-kinase (EC 2.7.1.165), encoded by WP_061068667.1 or WP_115642959.1.
- 2-phospho-D-glycerate <=> phosphoenolpyruvate + H2O in the system. enolase;phosphoglycerate enolase;phosphopyruvate hydratase (EC 4.2.1.11), encoded by eno.
- ADP + phosphoenolpyruvate + H+ => ATP + pyruvate in the system. pyruvate kinase (EC 2.7.1.40), encoded by pykF or pyk.
- 2-dehydro-3-deoxy-D-gluconate <=> D-glyceraldehyde + pyruvate in the system. 2-keto-3-deoxygluconate aldolase;2-dehydro-3-deoxy-D-gluconate D-glyceraldehyde lyase (pyruvate-forming) (EC 4.1.2.51), encoded by QRZ63_RS00300.

Genes: WP_061068667.1, WP_115642959.1, QRZ63_RS00300, eno, pykF, pyk